Pyruvate metabolism in Bacillus pumilus ATCC 7061
Subsystem of AGORA2 Bacillus pumilus ATCC 7061, a genome-scale metabolic model of Bacillus pumilus ATCC 7061, version 2.01. It holds 17 reactions and 21 genes.

1. aldehyde dehydrogenase (aminoacetaldehyde, nad[c]) (AACGLYDH), EC 1.2.1.3
   Aminoacetaldehyde + H2O + NAD+ ⇌ Glycine + 2 H+ + NADH  (cytosol)
   Genes: g.2139.peg.2118 or g.2139.peg.2976 or g.2139.peg.1364
   MetaNetX MNXR27865

2. 2-Oxogluterate synthase (AKGS), EC 1.2.4.2, 1.8.1.4, 2.3.1.61
   CO2 + NADH + Succinyl-CoA → 2-Oxoglutarate + CoA + NAD+  (cytosol)
   Genes: 536229.4.peg.2904 or 536229.4.peg.2905
   MetaNetX MNXR595

3. alcohol dehydrogenase (glycerol) (ALCD19), EC 1.1.1.1
   D-Glyceraldehyde + H+ + NADH ⇌ Glycerol + NAD+  (cytosol)
   Genes: g.2139.peg.1893
   MetaNetX MNXR68334

4. alcohol dehydrogenase (butanol) (ALCD4), EC 1.1.1.-
   butanol + NAD+ ⇌ Butanal + H+ + NADH  (cytosol)
   Genes: (g.2139.peg.345 or g.2139.peg.447) and unknown gene
   MetaNetX MNXR15352

5. S lactate acetaldehyde lyase formate forming (LACL)
   L-lactate → Acetaldehyde + Formate  (cytosol)
   Genes: g.2139.peg.1614

6. acetaldehyde dehydrogenase (acetylating) (ACALD), EC 1.2.1.10
   Acetaldehyde + CoA + NAD+ ⇌ Acetyl-CoA + H+ + NADH  (cytosol)
   MetaNetX MNXR353

7. Acetyl-CoA:carbon-dioxide ligase (ADP-forming) (ACCOACL), EC 6.4.1.2
   Acetyl-CoA + Carboxybiotin-carboxyl-carrier protein → Holocarboxylase (biotin covalent bound to Lys residue of apoC) + Malonyl-CoA  (cytosol)
   Genes: (g.2139.peg.3052 or g.2139.peg.1365 or g.2139.peg.2147) and (g.2139.peg.1365 or g.2139.peg.2046)
   MetaNetX MNXR48676

8. phosphotransacetylase (PTAr), EC 2.3.1.8
   Acetyl-CoA + phosphate ⇌ Acetyl phosphate + CoA  (cytosol)
   Genes: g.2139.peg.1955
   MetaNetX MNXR4502

9. acetate kinase (ACKr), EC 2.7.2.1
   Acetate + ATP ⇌ Acetyl phosphate + ADP  (cytosol)
   Genes: g.2139.peg.2262
   MetaNetX MNXR390

10. acylphosphatase (2) (ACYP_2), EC 3.6.1.7
   Acetyl phosphate + H2O → Acetate + H+ + phosphate  (cytosol)
   Genes: g.2139.peg.767
   MetaNetX MNXR461

11. L-Lactate dehydrogenase, irreversible (L_LACD)
   2 Ferricytochrome c + L-lactate → 2 Ferrocytochrome C + 2 H+ + Pyruvate  (cytosol)
   Genes: g.2139.peg.2097

12. pyruvate oxidase (POX), EC 1.2.2.2
   H2O + Pyruvate + Ubiquinone-8 → Acetate + CO2 + Ubiquinol-8  (cytosol)
   Genes: g.2139.peg.1734
   MetaNetX MNXR55841

13. L-Lactate dehydrogenase (ubiquinone) (L_LACD2), EC 1.1.2.3
   L-lactate + Ubiquinone-8 → Pyruvate + Ubiquinol-8  (cytosol)
   Genes: g.2139.peg.2097
   MetaNetX MNXR55668

14. L-Lactate dehydrogenase (menaquinone) (L_LACD3), EC 1.1.2.3
   L-lactate + Menaquinone 8 → Menaquinol 8 + Pyruvate  (cytosol)
   Genes: g.2139.peg.2097
   MetaNetX MNXR69304

15. Malic Enzyme (NADP) (ME2), EC 1.1.1.40
   L-malate + NADP+ → CO2 + NADPH + Pyruvate  (cytosol)
   Genes: g.2139.peg.2328
   Rhea 18256; KEGG R00216; MetaNetX MNXR101443

16. Methylglyoxal Synthase (MGSA), EC 4.2.3.3
   Dihydroxyacetone phosphate → methylglyoxal + phosphate  (cytosol)
   Genes: g.2139.peg.1629
   Rhea 17940; KEGG R01016; MetaNetX MNXR101551

17. Lactoylglutathione Lyase (LGTHL), EC 4.4.1.5
   Reduced glutathione + methylglyoxal → (R)-S-lactoylglutathionate(1-)  (cytosol)
   Genes: g.2139.peg.1174
   Rhea 19072; KEGG R02530; MetaNetX MNXR100355